Phosphatidylethanolamine Biosynthesis PE(20:2(11Z,14Z)/22:2(13Z,16Z)) (SMP0015483, PW016355)

Organism: Homo sapiens
Category: Metabolite Pathway / Metabolic

Description:
Phosphatidylethanolamines (PE) are a class of phospholipids that incorporate a phosphoric acid headgroup into a diacylglycerol backbone. They are the second most abundant phospholipid in eukaryotic cell membranes, and contrary to phosphatidylcholine, it is concentrated with phosphatidylserine in the cell membrane's inner leaflet. In Homo sapiens, there exist two phosphatidylethanolamine biosynthesis pathways. In the visualization, all enzymes that are dark green in colour are membrane-localized. The first pathway synthesizes phosphatidylethanolamine from ethanolamine via the Kennedy pathway. First, the cytosol-localized enzyme choline/ethanolamine kinase catalyzes the conversion of choline into phosphocholine. Second, choline-phosphate cytidylyltransferase, localized to the endoplasmic reticulum membrane, catalyzes the conversion of phosphocholine to CDP-choline. Last, choline/ethanolaminephosphotransferase catalyzes phosphatidylcholine biosynthesis from CDP-choline. It requires either magnesium or manganese ions as cofactors. Phosphatidylethanolamine is also synthesized from phosphatidylserine at the mitochondrial inner membrane by phosphatidylserine decarboxylase. Phosphatidylserine, itself, is synthesized using a base-exchange reaction with phosphatidylcholine. This reaction is catalyzed by phosphatidylserine synthase which is located in the endoplasmic reticulum membrane.

Proteins:
Phosphatidylserine synthase 1 (PTDSS1, P48651); Phosphatidylserine decarboxylase proenzyme (PISD, Q9UG56); Ethanolamine-phosphate cytidylyltransferase (PCYT2, Q99447); Choline/ethanolaminephosphotransferase 1 (CEPT1, Q9Y6K0); Choline kinase alpha (CHKA, P35790)

Metabolites:
Adenosine diphosphate; Adenosine triphosphate; CDP-Ethanolamine; Carbon dioxide; Choline; Cytidine monophosphate; Cytidine triphosphate; DG(20:2(11Z,14Z)/22:2(13Z,16Z)/0:0); Ethanolamine; Hydrogen Ion; L-Serine; O-Phosphoethanolamine; PC(20:2(11Z,14Z)/22:2(13Z,16Z)); PE(20:2(11Z,14Z)/22:2(13Z,16Z)); PS(20:2(11Z,14Z)/22:2(13Z,16Z)); Pyrophosphate

Reactions:
1. Ethanolamine + Adenosine triphosphate => Adenosine diphosphate + Hydrogen Ion + O-Phosphoethanolamine; catalysed by Choline kinase alpha (CHKA); EC 2.7.1.82
2. Cytidine triphosphate + O-Phosphoethanolamine => CDP-Ethanolamine + Pyrophosphate; catalysed by Ethanolamine-phosphate cytidylyltransferase (PCYT2); EC 2.7.7.14
3. DG(20:2(11Z,14Z)/22:2(13Z,16Z)/0:0) + CDP-Ethanolamine => Cytidine monophosphate + PE(20:2(11Z,14Z)/22:2(13Z,16Z)); catalysed by Choline/ethanolaminephosphotransferase 1 (CEPT1)
4. PC(20:2(11Z,14Z)/22:2(13Z,16Z)) + L-Serine => PS(20:2(11Z,14Z)/22:2(13Z,16Z)) + Choline; catalysed by Phosphatidylserine synthase 1 (PTDSS1); EC 2.7.8.-
5. PS(20:2(11Z,14Z)/22:2(13Z,16Z)) => PE(20:2(11Z,14Z)/22:2(13Z,16Z)) + Carbon dioxide; catalysed by Phosphatidylserine decarboxylase proenzyme (PISD)

Linked pathways:
Phosphatidylcholine Biosynthesis via PC(20:2(11Z,14Z)/22:2(13Z,16Z))

References:
PMID 22791820, PMID 10893425, PMID 19915674, PMID 1618328, PMID 16554811, PMID 15489334, PMID 9083101, PMID 14702039